De Novo Triacylglycerol Biosynthesis TG(24:0/18:3(9Z,12Z,15Z)/20:3(5Z,8Z,11Z)) (SMP0020519, PW021394)

Organism: Homo sapiens
Category: Metabolic

Description:
A triglyceride (TG, triacylglycerol, TAG, or triacylglyceride) is an ester derived from glycerol and three fatty acids. Triglycerides are the main constituents of body fat in humans and other animals, as well as vegetable fat. They are also present in the blood to enable the bidirectional transference of adipose fat and blood glucose from the liver, and are a major component of human skin oils. (Wikipedia) De novo biosynthesis of triglycerides is also known as the phosphatidic acid pathway, and it is mainly associated with the liver and adipose tissue. All membrane-localized enzymes are coloured dark green in the image. First, dihydroxyacetone phosphate (or glycerone phosphate) from glycolysis is used by the cytosolic enzyme glycerol-3-phosphate dehydrogenase [NAD(+)] to synthesize sn-glycerol 3-phosphate. Second, the mitochondrial outer membrane enzyme glycerol-3-phosphate acyltransferase esterifies an acyl-group to the sn-1 position of sn-glycerol 3-phosphate to form 1-acyl-sn-glycerol 3-phosphate (lysophosphatidic acid or LPA). The next three steps are localized to the endoplasmic reticulum membrane. The enzyme 1-acyl-sn-glycerol-3-phosphate acyltransferase converts LPA into phosphatidic acid (1,2-diacyl-sn-glycerol 3-phosphate) by esterifying an acyl-group to the sn-2 position of the glycerol backbone. Next, magnesium-dependent phosphatidate phosphatase catalyzes the conversion of phosphatidic acid into diacylglycerol. Last, the enzyme diacylglycerol O-acyltransferase synthesizes triacylglycerol from diacylglycerol and a fatty acyl-CoA.

Proteins:
Glycerol-3-phosphate acyltransferase 1, mitochondrial (GPAM, Q9HCL2); Glycerol-3-phosphate dehydrogenase [NAD(+)], cytoplasmic (GPD1, P21695); 1-acyl-sn-glycerol-3-phosphate acyltransferase alpha (AGPAT1, Q99943); Diacylglycerol O-acyltransferase 1 (DGAT1, O75907); Phosphatidate phosphatase LPIN1 (LPIN1, Q14693)

Metabolites:
Coenzyme A; DG(24:0/18:3(9Z,12Z,15Z)/0:0); Dihydroxyacetone phosphate; Glycerol 3-phosphate; Hydrogen Ion; LPA(24:0/0:0); Meadoyl-CoA; NAD; NADH; PA(24:0/18:3(9Z,12Z,15Z)); Phosphate; TG(24:0/18:3(9Z,12Z,15Z)/20:3(5Z,8Z,11Z)); Tetracosanoyl-CoA; Water; alpha-Linolenoyl-CoA

Reactions and transport:
1. NADH + Dihydroxyacetone phosphate + Hydrogen Ion => NAD + Glycerol 3-phosphate; enzyme: Glycerol-3-phosphate dehydrogenase [NAD(+)], cytoplasmic (GPD1)
2. Tetracosanoyl-CoA + Glycerol 3-phosphate => Coenzyme A + LPA(24:0/0:0); enzyme: Glycerol-3-phosphate acyltransferase 1, mitochondrial (GPAM)
3. alpha-Linolenoyl-CoA + LPA(24:0/0:0) => Coenzyme A + PA(24:0/18:3(9Z,12Z,15Z)); enzyme: 1-acyl-sn-glycerol-3-phosphate acyltransferase alpha (AGPAT1)
4. Water + PA(24:0/18:3(9Z,12Z,15Z)) => DG(24:0/18:3(9Z,12Z,15Z)/0:0) + Phosphate; enzyme: Phosphatidate phosphatase LPIN1 (LPIN1)
5. DG(24:0/18:3(9Z,12Z,15Z)/0:0) + Meadoyl-CoA => Coenzyme A + TG(24:0/18:3(9Z,12Z,15Z)/20:3(5Z,8Z,11Z)); enzyme: Diacylglycerol O-acyltransferase 1 (DGAT1)

Linked pathways:
Glycolysis via Dihydroxyacetone phosphate

References:
PMID 18238778, PMID 21873652, PMID 16214399, PMID 8944226, PMID 24549054, PMID 7772607, PMID 14702039, PMID 17974005